Shigella dysenteriae Sd197 (cnapy-org/metabolic-pathway-maps): Glyoxylate Metabolism
Organism: Shigella dysenteriae Sd197
4 reactions and 4 genes.

1. Glyoxalate carboligase, EC 4.1.1.47
   2 Glyoxylate + H+ => 2-Hydroxy-3-oxopropanoate + CO2  (cytosol)
   Genes: gcl

2. Glycolate dehydrogenase (NAD), EC 1.1.1.26, 1.1.1.29, 1.1.1.79
   Glyoxylate + H+ + NADH => Glycolate + NAD+  (cytosol)
   Genes: yiaE or ycdW

3. Glycolate dehydrogenase (NADP), EC 1.1.1.79
   Glyoxylate + H+ + NADPH => Glycolate + NADP+  (cytosol)
   Genes: ycdW or yiaE

4. Glycerate kinase, EC 2.7.1.31
   ATP + (R)-Glycerate => 3-Phospho-D-glycerate + ADP + H+  (cytosol)
   Genes: yhaD

Genes: gcl, yiaE, ycdW, yhaD